output_orthofinder_from_CFT073 (PaulineGHG/aucomana), a genome-scale metabolic model of an organism or community that the file does not name: subsystems with one or two reactions (part 1 of 5)

ketogluconate metabolism
- 2-keto-D-gluconate + NADPH + H+ → D-gluconate + NADP+ in the cytosol. 2-ketogluconate reductase, encoded by SF3587.
- 2-keto-D-gluconate + NADP+ ⇌ H+ + NADPH + 2,5-didehydro-D-gluconate in the cytosol. 2,5-diketo-D-gluconic acid reductase A, encoded by (SF0192) or (SF3057).

L-ascorbate biosynthesis VI (engineered pathway)
- 2-keto-D-gluconate + NADP+ ⇌ H+ + NADPH + 2,5-didehydro-D-gluconate in the cytosol. 2,5-diketo-D-gluconic acid reductase A, encoded by (SF0192) or (SF3057).
- a ubiquinone [cytosol] + D-glucopyranose [extracellular] → an ubiquinol [cytosol] + D-glucono-1,5-lactone [extracellular]. Glucose dehydrogenase, encoded by SF0121.

L-carnitine degradation III
- (S)-malate + NAD+ → pyruvate + CO2 + NADH in the cytosol. NAD-dependent malic enzyme, encoded by SF1746.

L-malate degradation II
- (S)-malate + NAD+ → pyruvate + CO2 + NADH in the cytosol. NAD-dependent malic enzyme, encoded by SF1746.

chitin degradation to ethanol
- glyoxylate + acetyl-CoA + H2O → H+ + (S)-malate + CoA in the cytosol. Malate synthase G, encoded by SF3015.
- (S)-malate + NAD+ → pyruvate + CO2 + NADH in the cytosol. NAD-dependent malic enzyme, encoded by SF1746.

photosynthesis light reactions
- NADP+ + H+ + 2 a reduced ferredoxin [iron-sulfur] cluster ⇌ 2 an oxidized ferredoxin [iron-sulfur] cluster + NADPH in the extracellular. Ferredoxin--NADP reductase, encoded by SF4002.

NADPH to cytochrome c oxidase via plastocyanin
- NADP+ + H+ + 2 a reduced ferredoxin [iron-sulfur] cluster ⇌ 2 an oxidized ferredoxin [iron-sulfur] cluster + NADPH in the extracellular. Ferredoxin--NADP reductase, encoded by SF4002.

nitrate reduction IV (dissimilatory)
- nitrate + 2 a reduced [NapC protein] + 2 H+ → H2O + 2 an oxidized [NapC protein] + nitrite in the extracellular. Respiratory nitrate reductase 2, encoded by (SF0997) or (SF1228) or (SF1229) or (SF2290) or (SF2286) or (SF1227) or (SF4131) or (SF1914) or (SF1230).
- nitrite + 8 H+ + 6 a reduced c-type cytochrome → ammonium + 2 H2O + 6 an oxidized c-type cytochrome in the extracellular. Cytochrome c552 precursor, encoded by SF4130.

assimilatory sulfate reduction I
- 3'-phosphoadenylyl-sulfate + a reduced thioredoxin → adenosine 3',5'-bisphosphate + an oxidized thioredoxin + sulfite + 2 H+ in the cytosol. Phosphoadenosine phosphosulfate reductase, encoded by SF2778.
- sulfite + 3 NADPH + 5 H+ → hydrogen sulfide + 3 H2O + 3 NADP+ in the cytosol. Sulfite reductase [NADPH], encoded by (SF2779) or (SF2780).

ascorbate glutathione cycle
- dehydroascorbate + 2 glutathione → L-ascorbate + glutathione disulfide in the cytosol. Glutaredoxin 1, encoded by SF0802.

ascorbate recycling (cytosolic)
- dehydroascorbate + 2 glutathione → L-ascorbate + glutathione disulfide in the cytosol. Glutaredoxin 1, encoded by SF0802.

fructose degradation
- ATP + β-D-fructofuranose 1-phosphate → H+ + ADP + β-D-fructose 1,6-bisphosphate in the cytosol. 1-phosphofructokinase, encoded by SF2253.

phosphopantothenate biosynthesis III (archaebacteria)
- 5,10-methylene-tetrahydromethanopterin + 3-methyl-2-oxobutanoate + H2O → 2-dehydropantoate + tetrahydromethanopterin in the cytosol. 3-methyl-2-oxobutanoate hydroxymethyltransferase, encoded by SF0131.
- H+ + 2-dehydropantoate + NADPH → (R)-pantoate + NADP+ in the cytosol. 2-dehydropantoate 2-reductase, encoded by SF0362.

ubiquinol-9 biosynthesis (eukaryotic)
- S-adenosyl-L-methionine + 3-demethylubiquinol-9 → H+ + ubiquinol-9 + S-adenosyl-L-homocysteine in the cytosol. 3-demethylubiquinone-9 3-methyltransferase, encoded by SF2312.

ubiquinol-9 biosynthesis (prokaryotic)
- S-adenosyl-L-methionine + 3-demethylubiquinol-9 → H+ + ubiquinol-9 + S-adenosyl-L-homocysteine in the cytosol. 3-demethylubiquinone-9 3-methyltransferase, encoded by SF2312.

cyclopropane fatty acid (CFA) biosynthesis
- S-adenosyl-L-methionine + a [phospholipid] cis-olefinic fatty acid → a [phospholipid] fatty acid containing cyclopropane + S-adenosyl-L-homocysteine + H+ in the cytosol. Cyclopropane-fatty-acyl-phospholipid synthase, encoded by SF1689.

peptidoglycan biosynthesis III (mycobacteria)
- 2 ditrans,octacis-undecaprenyldiphospho-[(N-acetyl-β-D-glucosaminyl)-(1,4)-]-N-acetyl-α-D-muramoyl-L-alanyl-γ-D-glutamyl-meso-2,6-diaminopimeloyl-D-alanyl-D-alanine → di-trans,octa-cis-undecaprenyl diphosphate + ditrans,octacis-undecaprenyldiphospho-[(N-acetyl-β-D-glucosaminyl)-(1,4)-]-N-acetyl-α-D-muramoyl-L-alanyl-γ-D-glutamyl-meso-2,6-diaminopimeloyl-D-alanyl-D-alanine in the cytosol. Peptidoglycan synthetase ftsI precursor, encoded by SF0081.

L-selenocysteine biosynthesis II (archaea and eukaryotes)
- H2O + selenide + ATP → selenophosphate + phosphate + AMP in the cytosol. Selenide,water dikinase, encoded by SF1459.
- a tRNAsec + L-serine + ATP → an L-seryl-[tRNAsec] + diphosphate + AMP in the cytosol. Seryl-tRNA synthetase, encoded by SF0852.

quinate degradation I
- 3-dehydroquinate ⇌ 3-dehydroshikimate + H2O in the cytosol. 3-dehydroquinate dehydratase, encoded by SF1723.

quinate degradation II
- 3-dehydroquinate ⇌ 3-dehydroshikimate + H2O in the cytosol. 3-dehydroquinate dehydratase, encoded by SF1723.

gallate biosynthesis
- 3-dehydroquinate ⇌ 3-dehydroshikimate + H2O in the cytosol. 3-dehydroquinate dehydratase, encoded by SF1723.

3-dehydroquinate biosynthesis I
- H2O + phosphoenolpyruvate + D-erythrose 4-phosphate ⇌ 3-deoxy-D-arabino-heptulosonate 7-phosphate + phosphate in the cytosol. Phospho-2-dehydro-3-deoxyheptonate aldolase, Trp-sensitive, encoded by (SF2661) or (SF0550) or (SF1526).
- 3-deoxy-D-arabino-heptulosonate 7-phosphate → 3-dehydroquinate + phosphate in the cytosol. 3-dehydroquinate synthase, encoded by SF3407.

acyl carrier protein metabolism
- all holo-acyl carrier proteins + H2O → 4'-phosphopantetheine + all apo-acyl carrier proteins + H+ in the cytosol. Acyl carrier protein phosphodiesterase, encoded by SF1803.
- all apo-acyl carrier proteins + CoA → adenosine 3',5'-bisphosphate + all holo-acyl carrier proteins + H+ in the cytosol. 4'-phosphopantetheinyl transferase acpT, encoded by (SF2625) or (SF3493).

2-methylcitrate cycle I
- (2R,3S)-2-methylisocitrate ⇌ cis-2-methylaconitate + H2O in the cytosol. Aconitate hydratase 2, encoded by SF0115.

2-methylcitrate cycle II
- (2R,3S)-2-methylisocitrate ⇌ cis-2-methylaconitate + H2O in the cytosol. Aconitate hydratase 2, encoded by SF0115.

drosopterin and aurodrosopterin biosynthesis
- GTP + H2O → H+ + formate + 7,8-dihydroneopterin 3'-triphosphate in the cytosol. GTP cyclohydrolase I, encoded by SF2238.
- 7,8-dihydroneopterin 3'-triphosphate → (6R)-6-pyruvoyl-5,6,7,8-tetrahydropterin + triphosphate + H+ in the cytosol. Putative 6-pyruvoyl tetrahydrobiopterin synthase, encoded by SF2781.

erythro-tetrahydrobiopterin biosynthesis I
- GTP + H2O → H+ + formate + 7,8-dihydroneopterin 3'-triphosphate in the cytosol. GTP cyclohydrolase I, encoded by SF2238.
- 7,8-dihydroneopterin 3'-triphosphate → (6R)-6-pyruvoyl-5,6,7,8-tetrahydropterin + triphosphate + H+ in the cytosol. Putative 6-pyruvoyl tetrahydrobiopterin synthase, encoded by SF2781.

threo-tetrahydrobiopterin biosynthesis
- GTP + H2O → H+ + formate + 7,8-dihydroneopterin 3'-triphosphate in the cytosol. GTP cyclohydrolase I, encoded by SF2238.
- 7,8-dihydroneopterin 3'-triphosphate → (6R)-6-pyruvoyl-5,6,7,8-tetrahydropterin + triphosphate + H+ in the cytosol. Putative 6-pyruvoyl tetrahydrobiopterin synthase, encoded by SF2781.

PWY-8254
- cholate + NAD+ → H+ + NADH + 3α,12α-dihydroxy-7-oxo-5β-cholan-24-oate in the cytosol. 7-alpha-hydroxysteroid dehydrogenase, encoded by SF1644.
- chenodeoxycholate + NAD+ → 7-oxolithocholate + NADH + H+ in the cytosol. chenodeoxycholate dehydrogenase, encoded by SF1644.

8-amino-7-oxononanoate biosynthesis III
- H+ + L-alanine + pimeloyl-CoA → CO2 + CoA + (8S)-8-amino-7-oxononanoate in the cytosol. 8-amino-7-oxononanoate synthase, encoded by SF0726.

acetate and ATP formation from acetyl-CoA I
- ATP + acetate ⇌ ADP + acetyl phosphate in the cytosol. Acetate kinase, encoded by (SF3155) or (SF2372).
- phosphate + acetyl-CoA ⇌ acetyl phosphate + CoA in the cytosol. Phosphate acetyltransferase, encoded by SF2373.

methanogenesis from acetate
- ATP + acetate ⇌ ADP + acetyl phosphate in the cytosol. Acetate kinase, encoded by (SF3155) or (SF2372).
- phosphate + acetyl-CoA ⇌ acetyl phosphate + CoA in the cytosol. Phosphate acetyltransferase, encoded by SF2373.

glycine degradation (Stickland reaction)
- ATP + acetate ⇌ ADP + acetyl phosphate in the cytosol. Acetate kinase, encoded by (SF3155) or (SF2372).

purine nucleobases degradation I (anaerobic)
- ATP + acetate ⇌ ADP + acetyl phosphate in the cytosol. Acetate kinase, encoded by (SF3155) or (SF2372).
- an N10-formyltetrahydrofolate + H2O → a tetrahydrofolate + formate + H+ in the cytosol. Formyltetrahydrofolate deformylase, encoded by SF1232.

gallate degradation III (anaerobic)
- ATP + acetate ⇌ ADP + acetyl phosphate in the cytosol. Acetate kinase, encoded by (SF3155) or (SF2372).
- phosphate + acetyl-CoA ⇌ acetyl phosphate + CoA in the cytosol. Phosphate acetyltransferase, encoded by SF2373.

pyruvate fermentation to (R)-acetoin I
- H+ + 2 pyruvate → (S)-2-acetolactate + CO2 in the cytosol. Acetolactate synthase isozyme III, encoded by (SF3844) or (SF0073) or (SF3790) or (SF0072) or (SF3791) or (SF3843).

pyruvate fermentation to (R)-acetoin II
- H+ + 2 pyruvate → (S)-2-acetolactate + CO2 in the cytosol. Acetolactate synthase isozyme III, encoded by (SF3844) or (SF0073) or (SF3790) or (SF0072) or (SF3791) or (SF3843).

pyruvate fermentation to (S)-acetoin
- H+ + 2 pyruvate → (S)-2-acetolactate + CO2 in the cytosol. Acetolactate synthase isozyme III, encoded by (SF3844) or (SF0073) or (SF3790) or (SF0072) or (SF3791) or (SF3843).
- diacetyl + NADH + H+ → (S)-acetoin + NAD+ in the cytosol. Oxidoreductase ucpA, encoded by SF2480.

2-methylpropene degradation
- 2 acetyl-CoA ⇌ CoA + acetoacetyl-CoA in the cytosol. Probable acetyl-CoA acetyltransferase, encoded by (SF2854) or (SF2420) or (SF3921).

pyruvate fermentation to hexanol (engineered)
- 2 acetyl-CoA ⇌ CoA + acetoacetyl-CoA in the cytosol. Probable acetyl-CoA acetyltransferase, encoded by (SF2854) or (SF2420) or (SF3921).
- butanoyl-CoA + acetyl-CoA ⇌ 3-oxohexanoyl-CoA + CoA in the cytosol. Probable acetyl-CoA acetyltransferase, encoded by (SF2854) or (SF2420) or (SF3921).

mevalonate pathway II (archaea)
- 2 acetyl-CoA ⇌ CoA + acetoacetyl-CoA in the cytosol. Probable acetyl-CoA acetyltransferase, encoded by (SF2854) or (SF2420) or (SF3921).
- isopentenyl diphosphate ⇌ prenyl diphosphate in the cytosol. Isopentenyl-diphosphate delta-isomerase, encoded by SF2875.

crotonate fermentation (to acetate and cyclohexane carboxylate)
- 2 acetyl-CoA ⇌ CoA + acetoacetyl-CoA in the cytosol. Probable acetyl-CoA acetyltransferase, encoded by (SF2854) or (SF2420) or (SF3921).

ethylmalonyl-CoA pathway
- 2 acetyl-CoA ⇌ CoA + acetoacetyl-CoA in the cytosol. Probable acetyl-CoA acetyltransferase, encoded by (SF2854) or (SF2420) or (SF3921).

(R)- and (S)-3-hydroxybutanoate biosynthesis (engineered)
- 2 acetyl-CoA ⇌ CoA + acetoacetyl-CoA in the cytosol. Probable acetyl-CoA acetyltransferase, encoded by (SF2854) or (SF2420) or (SF3921).

isopropanol biosynthesis (engineered)
- 2 acetyl-CoA ⇌ CoA + acetoacetyl-CoA in the cytosol. Probable acetyl-CoA acetyltransferase, encoded by (SF2854) or (SF2420) or (SF3921).

isoprene biosynthesis II (engineered)
- 2 acetyl-CoA ⇌ CoA + acetoacetyl-CoA in the cytosol. Probable acetyl-CoA acetyltransferase, encoded by (SF2854) or (SF2420) or (SF3921).
- isopentenyl diphosphate ⇌ prenyl diphosphate in the cytosol. Isopentenyl-diphosphate delta-isomerase, encoded by SF2875.

acetyl-CoA fermentation to butanoate
- 2 acetyl-CoA ⇌ CoA + acetoacetyl-CoA in the cytosol. Probable acetyl-CoA acetyltransferase, encoded by (SF2854) or (SF2420) or (SF3921).

pyruvate fermentation to acetone
- 2 acetyl-CoA ⇌ CoA + acetoacetyl-CoA in the cytosol. Probable acetyl-CoA acetyltransferase, encoded by (SF2854) or (SF2420) or (SF3921).

acetoacetate degradation (to acetyl CoA)
- 2 acetyl-CoA ⇌ CoA + acetoacetyl-CoA in the cytosol. Probable acetyl-CoA acetyltransferase, encoded by (SF2854) or (SF2420) or (SF3921).

mevalonate pathway III (archaea)
- 2 acetyl-CoA ⇌ CoA + acetoacetyl-CoA in the cytosol. Probable acetyl-CoA acetyltransferase, encoded by (SF2854) or (SF2420) or (SF3921).
- isopentenyl diphosphate ⇌ prenyl diphosphate in the cytosol. Isopentenyl-diphosphate delta-isomerase, encoded by SF2875.

mevalonate pathway IV (archaea)
- 2 acetyl-CoA ⇌ CoA + acetoacetyl-CoA in the cytosol. Probable acetyl-CoA acetyltransferase, encoded by (SF2854) or (SF2420) or (SF3921).
- isopentenyl diphosphate ⇌ prenyl diphosphate in the cytosol. Isopentenyl-diphosphate delta-isomerase, encoded by SF2875.

polyhydroxybutanoate biosynthesis
- 2 acetyl-CoA ⇌ CoA + acetoacetyl-CoA in the cytosol. Probable acetyl-CoA acetyltransferase, encoded by (SF2854) or (SF2420) or (SF3921).

2-deoxy-D-ribose degradation II
- 2 acetyl-CoA ⇌ CoA + acetoacetyl-CoA in the cytosol. Probable acetyl-CoA acetyltransferase, encoded by (SF2854) or (SF2420) or (SF3921).
- D-glycerate + ATP → H+ + 2-phospho-D-glycerate + ADP in the cytosol. Glycerate kinase 2, encoded by SF3161.

pyruvate fermentation to butanoate
- 2 acetyl-CoA ⇌ CoA + acetoacetyl-CoA in the cytosol. Probable acetyl-CoA acetyltransferase, encoded by (SF2854) or (SF2420) or (SF3921).

L-glutamate degradation V (via hydroxyglutarate)
- 2 acetyl-CoA ⇌ CoA + acetoacetyl-CoA in the cytosol. Probable acetyl-CoA acetyltransferase, encoded by (SF2854) or (SF2420) or (SF3921).

ketolysis
- 2 acetyl-CoA ⇌ CoA + acetoacetyl-CoA in the cytosol. Probable acetyl-CoA acetyltransferase, encoded by (SF2854) or (SF2420) or (SF3921).

pyruvate fermentation to butanol II (engineered)
- 2 acetyl-CoA ⇌ CoA + acetoacetyl-CoA in the cytosol. Probable acetyl-CoA acetyltransferase, encoded by (SF2854) or (SF2420) or (SF3921).

glutaryl-CoA degradation
- 2 acetyl-CoA ⇌ CoA + acetoacetyl-CoA in the cytosol. Probable acetyl-CoA acetyltransferase, encoded by (SF2854) or (SF2420) or (SF3921).

ketogenesis
- 2 acetyl-CoA ⇌ CoA + acetoacetyl-CoA in the cytosol. Probable acetyl-CoA acetyltransferase, encoded by (SF2854) or (SF2420) or (SF3921).

mevalonate pathway I
- 2 acetyl-CoA ⇌ CoA + acetoacetyl-CoA in the cytosol. Probable acetyl-CoA acetyltransferase, encoded by (SF2854) or (SF2420) or (SF3921).
- isopentenyl diphosphate ⇌ prenyl diphosphate in the cytosol. Isopentenyl-diphosphate delta-isomerase, encoded by SF2875.

pyruvate fermentation to butanol I
- 2 acetyl-CoA ⇌ CoA + acetoacetyl-CoA in the cytosol. Probable acetyl-CoA acetyltransferase, encoded by (SF2854) or (SF2420) or (SF3921).

methyl tert-butyl ether degradation
- 2 acetyl-CoA ⇌ CoA + acetoacetyl-CoA in the cytosol. Probable acetyl-CoA acetyltransferase, encoded by (SF2854) or (SF2420) or (SF3921).

jadomycin biosynthesis
- ATP + acetyl-CoA + hydrogencarbonate → ADP + phosphate + malonyl-CoA + H+ in the cytosol. Biotin carboxyl carrier protein of acetyl-CoA carboxylase, encoded by (SF3293) or (SF2392) or (SF0175).

PWY66-429
- ATP + acetyl-CoA + hydrogencarbonate → ADP + phosphate + malonyl-CoA + H+ in the cytosol. Biotin carboxyl carrier protein of acetyl-CoA carboxylase, encoded by (SF3293) or (SF2392) or (SF0175).
- malonyl-CoA + a soluble [acyl-carrier protein] → CoA + a malonyl-[acp] in the cytosol. Malonyl CoA-acyl carrier protein transacylase, encoded by SF1096.

fatty acid biosynthesis initiation (type I)
- ATP + acetyl-CoA + hydrogencarbonate → ADP + phosphate + malonyl-CoA + H+ in the cytosol. Biotin carboxyl carrier protein of acetyl-CoA carboxylase, encoded by (SF3293) or (SF2392) or (SF0175).

phosphate acquisition
- H2O + a phosphate monoester → an alcohol + phosphate in the cytosol. Acid phosphatase surE, encoded by (SF4149) or (SF2767).

N-acetylneuraminate and N-acetylmannosamine degradation II
- N-acetylneuraminate ⇌ pyruvate + N-Acetyl-D-mannosamine in the cytosol. N-acetylneuraminate lyase subunit, encoded by (SF3261) or (SF3261).

N-acetylneuraminate and N-acetylmannosamine degradation I
- N-acetylneuraminate ⇌ pyruvate + N-Acetyl-D-mannosamine in the cytosol. N-acetylneuraminate lyase subunit, encoded by (SF3261) or (SF3261).

L-cysteine biosynthesis I
- L-serine + acetyl-CoA → O-acetyl-L-serine + CoA in the cytosol. Serine acetyltransferase, encoded by SF3646.
- O-acetyl-L-serine + hydrogen sulfide → L-cysteine + acetate + H+ in the cytosol. Cysteine synthase A, encoded by (SF2469) or (SF2476).

fatty acid beta-oxidation II (peroxisome)
- a 2,3,4-saturated fatty acid + CoA + ATP → a 2,3,4-saturated fatty acyl CoA + diphosphate + AMP in the cytosol. 2,3,4-saturated fatty acyl-CoA synthetase, encoded by SF1423.
- CoA + a 2,3,4-saturated 3-oxoacyl-CoA → a 2,3,4-saturated fatty acyl CoA + acetyl-CoA in the cytosol. Probable 3-ketoacyl-CoA thiolase, encoded by (SF3921) or (SF2420).

fatty acid beta-oxidation (peroxisome, yeast)
- a 2,3,4-saturated fatty acid + CoA + ATP → a 2,3,4-saturated fatty acyl CoA + diphosphate + AMP in the cytosol. 2,3,4-saturated fatty acyl-CoA synthetase, encoded by SF1423.
- CoA + a 2,3,4-saturated 3-oxoacyl-CoA → a 2,3,4-saturated fatty acyl CoA + acetyl-CoA in the cytosol. Probable 3-ketoacyl-CoA thiolase, encoded by (SF3921) or (SF2420).

fatty acid beta-oxidation I
- a 2,3,4-saturated fatty acid + CoA + ATP → a 2,3,4-saturated fatty acyl CoA + diphosphate + AMP in the cytosol. 2,3,4-saturated fatty acyl-CoA synthetase, encoded by SF1423.
- CoA + a 2,3,4-saturated 3-oxoacyl-CoA → a 2,3,4-saturated fatty acyl CoA + acetyl-CoA in the cytosol. Probable 3-ketoacyl-CoA thiolase, encoded by (SF3921) or (SF2420).

fatty acid beta-oxidation VI (peroxisome)
- a 2,3,4-saturated fatty acid + CoA + ATP → a 2,3,4-saturated fatty acyl CoA + diphosphate + AMP in the cytosol. 2,3,4-saturated fatty acyl-CoA synthetase, encoded by SF1423.
- CoA + a 2,3,4-saturated 3-oxoacyl-CoA → a 2,3,4-saturated fatty acyl CoA + acetyl-CoA in the cytosol. Probable 3-ketoacyl-CoA thiolase, encoded by (SF3921) or (SF2420).

4-aminobenzoate biosynthesis
- chorismate + L-glutamine ⇌ 4-amino-4-deoxychorismate + L-glutamate in the cytosol. Para-aminobenzoate synthase component I, encoded by (SF3379) or (SF1416).
- 4-amino-4-deoxychorismate → H+ + 4-aminobenzoate + pyruvate in the cytosol. 4-amino-4-deoxychorismate lyase, encoded by SF1100.

4-aminobenzoate biosynthesis II
- 4-amino-4-deoxychorismate → H+ + 4-aminobenzoate + pyruvate in the cytosol. 4-amino-4-deoxychorismate lyase, encoded by SF1100.

L-cysteine biosynthesis VI (reverse transsulfuration)
- S-adenosyl-L-homocysteine + H2O → S-ribosyl-L-homocysteine + adenine in the cytosol. MTA/SAH nucleosidase, encoded by SF0151.
- O-succinyl-L-homoserine + L-cysteine ⇌ L-cystathionine + H+ + succinate in the cytosol. Cystathionine gamma-synthase, encoded by SF4017.

autoinducer AI-2 biosynthesis I
- S-adenosyl-L-homocysteine + H2O → S-ribosyl-L-homocysteine + adenine in the cytosol. MTA/SAH nucleosidase, encoded by SF0151.

autoinducer AI-2 biosynthesis II (Vibrio)
- S-adenosyl-L-homocysteine + H2O → S-ribosyl-L-homocysteine + adenine in the cytosol. MTA/SAH nucleosidase, encoded by SF0151.

adenine and adenosine salvage I
- adenosine + phosphate ⇌ adenine + α-D-ribose-1-phosphate in the cytosol. Purine nucleoside phosphorylase, encoded by SF4416.
- adenine + 5-phospho-α-D-ribose 1-diphosphate → AMP + diphosphate in the cytosol. Adenine phosphoribosyltransferase, encoded by SF0414.

(aminomethyl)phosphonate degradation
- adenine + 5-phospho-α-D-ribose 1-diphosphate → AMP + diphosphate in the cytosol. Adenine phosphoribosyltransferase, encoded by SF0414.
- H2O + diphosphate → H+ + 2 phosphate in the cytosol. Inorganic pyrophosphatase, encoded by SF4264.

glyphosate degradation III
- adenine + 5-phospho-α-D-ribose 1-diphosphate → AMP + diphosphate in the cytosol. Adenine phosphoribosyltransferase, encoded by SF0414.
- H2O + diphosphate → H+ + 2 phosphate in the cytosol. Inorganic pyrophosphatase, encoded by SF4264.

adenine and adenosine salvage II
- adenine + 5-phospho-α-D-ribose 1-diphosphate → AMP + diphosphate in the cytosol. Adenine phosphoribosyltransferase, encoded by SF0414.

sulfate activation for sulfonation
- H+ + ATP + sulfate ⇌ adenosine 5'-phosphosulfate + diphosphate in the cytosol. Sulfate adenylyltransferase, encoded by (SF2774) or (SF2775).
- adenosine 5'-phosphosulfate + ATP → H+ + 3'-phosphoadenylyl-sulfate + ADP in the cytosol. Adenylylsulfate kinase, encoded by SF2773.

menaquinol-8 biosynthesis
- S-adenosyl-L-methionine + demethylmenaquinol-8 → menaquinol-8 + H+ + S-adenosyl-L-homocysteine in the cytosol. Ubiquinone/menaquinone biosynthesis methyltransferase ubiE, encoded by (SF3911) or (SF4007).

adenosine deoxyribonucleotides de novo biosynthesis
- ADP + a reduced thioredoxin → dADP + an oxidized thioredoxin + H2O in the cytosol. ADP reductase, encoded by (SF2704) or (SF2316) or (SF2703) or (SF2317).
- dADP + ATP → dATP + ADP in the cytosol. Nucleoside diphosphate kinase, encoded by SF2564.

L-arginine degradation III (arginine decarboxylase/agmatinase pathway)
- L-arginine + H+ → agmatine + CO2 in the cytosol. Biosynthetic arginine decarboxylase, encoded by (SF2931) or (SF4106).
- H2O + agmatine → urea + putrescine in the cytosol. Agmatinase, encoded by SF2927.

putrescine biosynthesis I
- L-arginine + H+ → agmatine + CO2 in the cytosol. Biosynthetic arginine decarboxylase, encoded by (SF2931) or (SF4106).
- H2O + agmatine → urea + putrescine in the cytosol. Agmatinase, encoded by SF2927.

inosine-5'-phosphate biosynthesis III
- ATP + L-aspartate + 5-amino-1-(5-phospho-D-ribosyl)imidazole-4-carboxylate → H+ + ADP + phosphate + 5'-phosphoribosyl-4-(N-succinocarboxamide)-5-aminoimidazole in the cytosol. Phosphoribosylaminoimidazole-succinocarboxamide synthase, encoded by SF2519.
- 5'-phosphoribosyl-4-(N-succinocarboxamide)-5-aminoimidazole ⇌ 5-amino-1-(5-phospho-D-ribosyl)imidazole-4-carboxamide + fumarate in the cytosol. Adenylosuccinate lyase, encoded by SF1150.

inosine-5'-phosphate biosynthesis I
- ATP + L-aspartate + 5-amino-1-(5-phospho-D-ribosyl)imidazole-4-carboxylate → H+ + ADP + phosphate + 5'-phosphoribosyl-4-(N-succinocarboxamide)-5-aminoimidazole in the cytosol. Phosphoribosylaminoimidazole-succinocarboxamide synthase, encoded by SF2519.
- 5'-phosphoribosyl-4-(N-succinocarboxamide)-5-aminoimidazole ⇌ 5-amino-1-(5-phospho-D-ribosyl)imidazole-4-carboxamide + fumarate in the cytosol. Adenylosuccinate lyase, encoded by SF1150.

L-threonine degradation II
- glycine + acetyl-CoA ⇌ L-2-amino-3-oxobutanoate + CoA in the cytosol. 2-amino-3-ketobutyrate coenzyme A ligase, encoded by SF3657.
- L-threonine + NAD+ → L-2-amino-3-oxobutanoate + NADH + H+ in the cytosol. Threonine 3-dehydrogenase, encoded by SF3656.

PWY-8072
- L-alanine ⇌ D-alanine in the cytosol. Alanine racemase, catabolic, encoded by (SF1179) or (SF4152).

ansatrienin biosynthesis
- L-alanine ⇌ D-alanine in the cytosol. Alanine racemase, catabolic, encoded by (SF1179) or (SF4152).

L-alanine degradation I
- L-alanine ⇌ D-alanine in the cytosol. Alanine racemase, catabolic, encoded by (SF1179) or (SF4152).

pyruvate fermentation to ethanol II
- ethanol + NAD+ ⇌ acetaldehyde + NADH + H+ in the cytosol. Alcohol dehydrogenase, propanol-preferring, encoded by (SF3627) or (SF1747).

pyruvate fermentation to ethanol I
- ethanol + NAD+ ⇌ acetaldehyde + NADH + H+ in the cytosol. Alcohol dehydrogenase, propanol-preferring, encoded by (SF3627) or (SF1747).
- formate + acetyl-CoA ⇌ pyruvate + CoA in the cytosol. Putative conserved protein, encoded by (SF4028) or (SF0773).

pyruvate fermentation to ethanol III
- ethanol + NAD+ ⇌ acetaldehyde + NADH + H+ in the cytosol. Alcohol dehydrogenase, propanol-preferring, encoded by (SF3627) or (SF1747).

acetaldehyde biosynthesis I
- ethanol + NAD+ ⇌ acetaldehyde + NADH + H+ in the cytosol. Alcohol dehydrogenase, propanol-preferring, encoded by (SF3627) or (SF1747).

ethanol degradation I
- ethanol + NAD+ ⇌ acetaldehyde + NADH + H+ in the cytosol. Alcohol dehydrogenase, propanol-preferring, encoded by (SF3627) or (SF1747).

ethanol degradation II
- ethanol + NAD+ ⇌ acetaldehyde + NADH + H+ in the cytosol. Alcohol dehydrogenase, propanol-preferring, encoded by (SF3627) or (SF1747).

trehalose degradation VI (periplasmic)
- α,α-trehalose + H2O → β-D-glucopyranose + α-D-glucopyranose in the cytosol. Probable cytoplasmic trehalase, encoded by (SF3550) or (SF1200).
- α-D-glucopyranose ⇌ β-D-glucopyranose in the cytosol. Aldose 1-epimerase, encoded by SF0548.

allantoin degradation to ureidoglycolate II (ammonia producing)
- 2 H+ + allantoate + H2O → (S)-ureidoglycine + ammonium + CO2 in the cytosol. Allantoate amidohydrolase, encoded by SF0450.

melibiose degradation
- melibiose + H2O → Galactose + D-glucopyranose in the cytosol. Alpha-galactosidase, encoded by SF4104.

adenosine nucleotides degradation III
- AMP + H2O → D-ribofuranose 5-phosphate + adenine in the cytosol. AMP nucleosidase, encoded by SF2053.

acridone alkaloid biosynthesis
- chorismate + L-glutamine ⇌ H+ + anthranilate + L-glutamate + pyruvate in the cytosol. Anthranilate synthase, encoded by (SF1266) or (SF1267).

4-hydroxy-2(1H)-quinolone biosynthesis
- chorismate + L-glutamine ⇌ H+ + anthranilate + L-glutamate + pyruvate in the cytosol. Anthranilate synthase, encoded by (SF1266) or (SF1267).

arginine dependent acid resistance
- L-arginine + H+ → agmatine + CO2 in the cytosol. Biosynthetic arginine decarboxylase, encoded by (SF2931) or (SF4106).

putrescine biosynthesis II
- L-arginine + H+ → agmatine + CO2 in the cytosol. Biosynthetic arginine decarboxylase, encoded by (SF2931) or (SF4106).

L-arginine degradation IV (arginine decarboxylase/agmatine deiminase pathway)
- L-arginine + H+ → agmatine + CO2 in the cytosol. Biosynthetic arginine decarboxylase, encoded by (SF2931) or (SF4106).

spermidine biosynthesis III
- L-arginine + H+ → agmatine + CO2 in the cytosol. Biosynthetic arginine decarboxylase, encoded by (SF2931) or (SF4106).
- S-adenosyl-L-methionine + H+ → CO2 + S-adenosyl 3-(methylsulfanyl)propylamine in the cytosol. S-adenosylmethionine decarboxylase proenzyme, encoded by SF0117.

nitric oxide biosynthesis II (mammals)
- L-aspartate + ATP + L-citrulline → H+ + L-arginino-succinate + diphosphate + AMP in the cytosol. Argininosuccinate synthase, encoded by SF3213.
- L-arginino-succinate ⇌ fumarate + L-arginine in the cytosol. Argininosuccinate lyase, encoded by SF4037.

L-asparagine biosynthesis II
- ATP + L-aspartate + ammonium → diphosphate + AMP + L-asparagine + H+ in the cytosol. Aspartate--ammonia ligase, encoded by (SF0619) or (SF3824).

L-asparagine biosynthesis I
- ATP + L-aspartate + L-glutamine + H2O → AMP + diphosphate + L-asparagine + L-glutamate + H+ in the cytosol. Asparagine synthetase B (glutamine-hydrolyzing), encoded by SF0619.

L-glutamate degradation II
- L-aspartate + 2-oxoglutarate ⇌ oxaloacetate + L-glutamate in the cytosol. Aspartate aminotransferase, encoded by SF0925.
- L-aspartate ⇌ fumarate + ammonium in the cytosol. Aspartate ammonia-lyase, encoded by SF4293.

L-aspartate degradation I
- L-aspartate + 2-oxoglutarate ⇌ oxaloacetate + L-glutamate in the cytosol. Aspartate aminotransferase, encoded by SF0925.

L-asparagine degradation III (mammalian)
- L-asparagine + H2O → L-aspartate + ammonium in the cytosol. L-asparaginase I, encoded by (SF1456) or (SF2954) or (SF0778).
- L-aspartate + 2-oxoglutarate ⇌ oxaloacetate + L-glutamate in the cytosol. Aspartate aminotransferase, encoded by SF0925.

L-aspartate degradation II
- L-aspartate + 2-oxoglutarate ⇌ oxaloacetate + L-glutamate in the cytosol. Aspartate aminotransferase, encoded by SF0925.
- (S)-malate + NAD+ ⇌ oxaloacetate + NADH + H+ in the cytosol. NAD-dependent malic enzyme, encoded by (SF3276) or (SF1746).

L-aspartate biosynthesis
- L-aspartate + 2-oxoglutarate ⇌ oxaloacetate + L-glutamate in the cytosol. Aspartate aminotransferase, encoded by SF0925.

superpathway of L-aspartate and L-asparagine biosynthesis
- L-asparagine + H2O → L-aspartate + ammonium in the cytosol. L-asparaginase I, encoded by (SF1456) or (SF2954) or (SF0778).
- L-aspartate ⇌ fumarate + ammonium in the cytosol. Aspartate ammonia-lyase, encoded by SF4293.

L-asparagine degradation I
- L-asparagine + H2O → L-aspartate + ammonium in the cytosol. L-asparaginase I, encoded by (SF1456) or (SF2954) or (SF0778).

platensimycin biosynthesis
- NADP+ + L-aspartate 4-semialdehyde + phosphate ⇌ L-aspartyl-4-phosphate + NADPH + H+ in the cytosol. Aspartate-semialdehyde dehydrogenase, encoded by SF3456.
- L-aspartate + ATP → L-aspartyl-4-phosphate + ADP in the cytosol. Lysine-sensitive aspartokinase III, encoded by (SF0002) or (SF4181).

3-dehydroquinate biosynthesis II (archaea)
- NADP+ + L-aspartate 4-semialdehyde + phosphate ⇌ L-aspartyl-4-phosphate + NADPH + H+ in the cytosol. Aspartate-semialdehyde dehydrogenase, encoded by SF3456.
- L-aspartate + ATP → L-aspartyl-4-phosphate + ADP in the cytosol. Lysine-sensitive aspartokinase III, encoded by (SF0002) or (SF4181).

grixazone biosynthesis
- NADP+ + L-aspartate 4-semialdehyde + phosphate ⇌ L-aspartyl-4-phosphate + NADPH + H+ in the cytosol. Aspartate-semialdehyde dehydrogenase, encoded by SF3456.
- L-aspartate + ATP → L-aspartyl-4-phosphate + ADP in the cytosol. Lysine-sensitive aspartokinase III, encoded by (SF0002) or (SF4181).

L-homoserine biosynthesis
- NADP+ + L-aspartate 4-semialdehyde + phosphate ⇌ L-aspartyl-4-phosphate + NADPH + H+ in the cytosol. Aspartate-semialdehyde dehydrogenase, encoded by SF3456.
- L-aspartate + ATP → L-aspartyl-4-phosphate + ADP in the cytosol. Lysine-sensitive aspartokinase III, encoded by (SF0002) or (SF4181).

spermidine biosynthesis II
- NADP+ + L-aspartate 4-semialdehyde + phosphate ⇌ L-aspartyl-4-phosphate + NADPH + H+ in the cytosol. Aspartate-semialdehyde dehydrogenase, encoded by SF3456.
- L-aspartate + ATP → L-aspartyl-4-phosphate + ADP in the cytosol. Lysine-sensitive aspartokinase III, encoded by (SF0002) or (SF4181).

ectoine biosynthesis
- NADP+ + L-aspartate 4-semialdehyde + phosphate ⇌ L-aspartyl-4-phosphate + NADPH + H+ in the cytosol. Aspartate-semialdehyde dehydrogenase, encoded by SF3456.
- L-aspartate + ATP → L-aspartyl-4-phosphate + ADP in the cytosol. Lysine-sensitive aspartokinase III, encoded by (SF0002) or (SF4181).

L-methionine biosynthesis IV
- NADP+ + L-aspartate 4-semialdehyde + phosphate ⇌ L-aspartyl-4-phosphate + NADPH + H+ in the cytosol. Aspartate-semialdehyde dehydrogenase, encoded by SF3456.
- L-aspartate + ATP → L-aspartyl-4-phosphate + ADP in the cytosol. Lysine-sensitive aspartokinase III, encoded by (SF0002) or (SF4181).

norspermidine biosynthesis
- NADP+ + L-aspartate 4-semialdehyde + phosphate ⇌ L-aspartyl-4-phosphate + NADPH + H+ in the cytosol. Aspartate-semialdehyde dehydrogenase, encoded by SF3456.
- L-aspartate + ATP → L-aspartyl-4-phosphate + ADP in the cytosol. Lysine-sensitive aspartokinase III, encoded by (SF0002) or (SF4181).

beta-alanine biosynthesis III
- H+ + L-aspartate → β-alanine + CO2 in the cytosol. Aspartate 1-decarboxylase precursor, encoded by SF0128.

ATP biosynthesis
- ATP [cytosol] + H2O [cytosol] + 3 H+ [cytosol] ⇌ ADP [cytosol] + phosphate [cytosol] + 4 H+ [extracellular]. Flagellum-specific ATP synthase, encoded by (SF1986) or (SF3817) or (SF3819) or (SF3812) or (SF3818) or (SF3816) or (SF3815) or (SF3811) or (SF3813) or (SF3814).

glycine betaine biosynthesis II (Gram-positive bacteria)
- betaine aldehyde + H2O + NAD+ ⇌ 2 H+ + glycine betaine + NADH in the cytosol. Putative betaine aldehyde dehydrogenase, encoded by (SF1774) or (SF4383).

glycine betaine biosynthesis I (Gram-negative bacteria)
- betaine aldehyde + H2O + NAD+ ⇌ 2 H+ + glycine betaine + NADH in the cytosol. Putative betaine aldehyde dehydrogenase, encoded by (SF1774) or (SF4383).

glycine betaine biosynthesis III (plants)
- betaine aldehyde + H2O + NAD+ ⇌ 2 H+ + glycine betaine + NADH in the cytosol. Putative betaine aldehyde dehydrogenase, encoded by (SF1774) or (SF4383).

choline degradation IV
- betaine aldehyde + H2O + NAD+ ⇌ 2 H+ + glycine betaine + NADH in the cytosol. Putative betaine aldehyde dehydrogenase, encoded by (SF1774) or (SF4383).

choline degradation I
- betaine aldehyde + H2O + NAD+ ⇌ 2 H+ + glycine betaine + NADH in the cytosol. Putative betaine aldehyde dehydrogenase, encoded by (SF1774) or (SF4383).

beta-D-glucuronide and D-glucuronate degradation
- a β-D-glucuronoside + H2O → D-glucopyranuronate + an alcohol in the cytosol. Beta-glucuronidase, encoded by SF1640.
- aldehydo-D-glucuronate ⇌ D-fructuronate in the cytosol. Uronate isomerase, encoded by SF3132.

maltose degradation
- β-D-glucopyranose 1-phosphate ⇌ β-D-glucose 6-phosphate in the cytosol. Putative beta-phosphoglucomutase, encoded by SF1323.

kojibiose degradation
- β-D-glucopyranose 1-phosphate ⇌ β-D-glucose 6-phosphate in the cytosol. Putative beta-phosphoglucomutase, encoded by SF1323.

trehalose degradation IV
- β-D-glucopyranose 1-phosphate ⇌ β-D-glucose 6-phosphate in the cytosol. Putative beta-phosphoglucomutase, encoded by SF1323.
- D-glucopyranose + ATP → D-glucopyranose 6-phosphate + ADP + H+ in the cytosol. Glucokinase, encoded by SF2454.

trehalose degradation III
- β-D-glucopyranose 1-phosphate ⇌ β-D-glucose 6-phosphate in the cytosol. Putative beta-phosphoglucomutase, encoded by SF1323.

biotin-carboxyl carrier protein assembly
- a [biotin carboxyl-carrier-protein dimer]-N6-biotinyl-L-lysine + hydrogencarbonate + ATP → phosphate + a [carboxyl-carrier protein dimer]-N6-carboxybiotinyl-L-lysine + ADP + H+ in the cytosol. Biotin carboxylase, encoded by SF3294.
- acetyl-CoA + a [carboxyl-carrier protein dimer]-N6-carboxybiotinyl-L-lysine → malonyl-CoA + a [biotin carboxyl-carrier-protein dimer]-N6-biotinyl-L-lysine in the cytosol. Acetyl-coenzyme A carboxylase carboxyl transferase subunit beta, encoded by (SF3294) or (SF2392) or (SF0175).